Glyoxylate and dicarboxylate metabolism in Alistipes indistinctus YIT 12060
Subsystem of AGORA 1.03 Alistipes indistinctus YIT 12060, a genome-scale metabolic model of Alistipes indistinctus YIT 12060. It holds 4 reactions and 4 genes.

- CO2 + glycolaldehyde -> H+ + 3-hydroxypyruvate in the cytosol. Glycoaldehyde:CO2 ligase, encoded by g.27472.CDS.893.
- glyoxylate + H2O + NAD+ -> 2 H+ + NADH + oxalate(2-) in the cytosol. Glyoxylate Oxidase, encoded by g.27472.CDS.1939.
- H+ + (S)-lactaldehyde + NADH <-> (S)-propane-1,2-diol + NAD+ in the cytosol. lacaldehyde reductase (S-propane-1,2-diol forming) (EC 1.1.1.77), encoded by g.27472.CDS.1457 or g.27472.CDS.1457.
- 2-phosphonatoglycolate(3-) + H2O -> glycolate + phosphate in the cytosol. Phosphoglycolate Phosphatase (EC 3.1.3.18), encoded by g.27472.CDS.2198.